Purine catabolism in Variovorax paradoxus B4
Subsystem of AGORA2 Variovorax paradoxus B4, a genome-scale metabolic model of Variovorax paradoxus B4, version 2.01. It holds 9 reactions and 19 genes.

reaction | equation | compartment | EC | gene rule | PMID
5aizc decarboxylase | 5-amino-1-(5-phospho-D-ribosyl)imidazole-4-carboxylate + proton -> 5-amino-1-(5-phospho-D-ribosyl)imidazole + Carbon dioxide | cytosol | 4.1.1.21 | (VAPA_RS25965 and VAPA_RS25960) or VAPA_RS25960 or VAPA_RS25965 | -
Adenosine Deaminase | Adenosine + Water + proton -> Inosine + Ammonium | cytosol | 3.5.4.4 | VAPA_RS19785 or VAPA_RS08735 | -
adenosine hydrolase | Adenosine + Water -> Adenine + D-ribose | cytosol | 3.2.2.8 | VAPA_RS04410 or VAPA_RS00900 | -
Guanine Deaminase | Guanine + Water + proton -> Ammonium + Xanthine | cytosol | 3.5.4.3 | VAPA_RS33100 or VAPA_RS19740 | -
xanthine phosphoribosyltransferase | 5-Phospho-alpha-D-ribose 1-diphosphate + Xanthine -> Diphosphate + Xanthosine 5-phosphate | cytosol | 2.4.2.22, 2.4.2.8 | VAPA_RS11715 | -
Xanthine:NAD+ Oxidoreductase | Water + Nicotinamide adenine dinucleotide + Xanthine -> proton + Nicotinamide adenine dinucleotide - reduced + Urate | cytosol | 1.17.1.4 | (VAPA_RS16400 or VAPA_RS29920 or VAPA_RS19365) or (VAPA_RS19885 and VAPA_RS19880 and VAPA_RS19885) | -
5-Nucleotidase (IMP) | Water + IMP -> Inosine + hydrogenphosphate | cytosol | 3.1.3.5, 3.1.3.99 | VAPA_RS19400 or VAPA_RS17705 or VAPA_RS05545 | -
ureidoglycolate dehydrogenase | Nicotinamide adenine dinucleotide + (-)-Ureidoglycolate -> proton + Nicotinamide adenine dinucleotide - reduced + Oxalureate | cytosol | 1.1.1.154 | VAPA_RS32265 or VAPA_RS19425 | -
(S)-urdglyc[c]:nad[c]P+ oxidoreductase | Nicotinamide adenine dinucleotide phosphate + (-)-Ureidoglycolate <-> proton + Nicotinamide adenine dinucleotide phosphate - reduced + Oxalureate | cytosol | 1.1.1.154 | VAPA_RS32265 or VAPA_RS19425 | -